Butanoate metabolism in Drosophila melanogaster
Subsystem of Path2Models BMID000000141998, a genome-scale metabolic model of Drosophila melanogaster. It holds 32 reactions and 44 genes.
The model assigns no subsystems; reactions are grouped by the KEGG pathway of their KEGG reaction, so a group may be only a fragment of its pathway. Arrows are two-way because the pipeline did not curate directions.

1. L-glutamate 1-carboxy-lyase (4-aminobutanoate-forming) (MNXR31600_i), EC 4.1.1.15, 4.1.1.19
   H(+) + L-glutamate <-> CO(2) + 4-aminobutanoate  (intracellular)
   Genes: Gad1 [Dmel_CG14994] or b [Dmel_CG7811] or MetaCyc_FBGN0004516_MONOMER or MetaCyc_FBGN0000153_MONOMER

2. 4-aminobutanoate:2-oxoglutarate aminotransferase (MNXR30569_i), EC 2.6.1.19
   4-oxobutanoate + L-glutamate <-> 4-aminobutanoate + 2-oxoglutarate  (intracellular)
   Genes: Gabat [Dmel_CG7433] or MetaCyc_FBGN0036927_MONOMER

3. 4-aminobutyrate transaminase (pyruvate dependent) (MNXR22781_i), EC 2.6.1.-, 2.6.1.96
   4-oxobutanoate + L-alanine zwitterion <-> 4-aminobutanoate + pyruvate  (intracellular)
   Genes: Gabat [Dmel_CG7433] or MetaCyc_FBGN0036927_MONOMER

4. Acetyl-CoA:formate C-acetyltransferase (MNXR4175_i), EC 1.97.1.4, 2.3.1.54
   CoA + pyruvate <-> acetyl-CoA(4-) + formate  (intracellular)
   Genes: Pdhb [Dmel_CG11876] or muc [Dmel_CG5261] or Pdha [Dmel_CG7010] or CG7024 [Dmel_CG7024] or CG7430 [Dmel_CG7430]

5. Acetyl-CoA:acetyl-CoA C-acetyltransferase (MNXR341_i), EC 2.3.1.16, 2.3.1.9
   CoA + acetoacetyl-CoA(4-) <-> 2 acetyl-CoA(4-)  (intracellular)
   Genes: Acat1 [Dmel_CG10932] or Acat2 [Dmel_CG9149]

6. acetyl-CoA:acetoacetyl-CoA C-acetyltransferase (thioester-hydrolysing, carboxymethyl-forming) (MNXR2982_i), EC 2.3.3.10, 4.1.3.5
   H(+) + CoA + (3S)-3-hydroxy-3-methylglutaryl-CoA(5-) <-> acetoacetyl-CoA(4-) + H2O + acetyl-CoA(4-)  (intracellular)
   Genes: Hmgs [Dmel_CG4311]

7. succinyl-CoA:acetoacetate CoA-transferase (MNXR3946_i), EC 2.8.3.5
   acetoacetate + succinyl-CoA(5-) <-> acetoacetyl-CoA(4-) + succinate(2-)  (intracellular)
   Genes: SCOT [Dmel_CG1140]

8. Succinate:ubiquinone oxidoreductase (MNXR35686_i), EC 1.3.5.1
   succinate(2-) + Ubiquinone <-> Ubiquinol + fumarate(2-)  (intracellular)
   Genes: SdhD [Dmel_CG10219] or SdhA [Dmel_CG17246] or SdhB [Dmel_CG3283] or SdhAL [Dmel_CG5718] or SdhCL [Dmel_CG6629] or SdhC [Dmel_CG6666] or SdhBL [Dmel_CG7349]

9. Maleate cis-trans-isomerase (MNXR3385_i), EC 5.2.1.1
   fumarate(2-) <-> maleate(2-)  (intracellular)

10. Succinate-semialdehyde:NAD+ oxidoreductase (MNXR4909_i), EC 1.2.1.16, 1.2.1.24
   2 H(+) + NADH(2-) + succinate(2-) <-> 4-oxobutanoate + H2O + NAD(+)  (intracellular)
   Genes: Ssadh [Dmel_CG4685] or MetaCyc_FBGN0039349_MONOMER

11. (R)-3-Hydroxybutanoate:NAD+ oxidoreductase (MNXR943_i), EC 1.1.1.30
   (R)-3-hydroxybutanoate + NAD(+) <-> H(+) + NADH(2-) + acetoacetate  (intracellular)
   Genes: sro [Dmel_CG12068] or CG13377 [Dmel_CG13377] or MetaCyc_FBGN0040369_MONOMER or MetaCyc_FBGN0039695_MONOMER

12. (S)-3-hydroxy-3-methylglutaryl-CoA acetoacetate-lyase (acetyl-CoA-forming) (MNXR2984_i), EC 4.1.3.4
   acetoacetate + acetyl-CoA(4-) <-> (3S)-3-hydroxy-3-methylglutaryl-CoA(5-)  (intracellular)
   Genes: Hmgcl [Dmel_CG10399] or MetaCyc_FBGN0031877_MONOMER

13. Butanoyl-CoA:(acceptor) 2,3-oxidoreductase (MNXR410_i), EC 1.3.1.44, 1.3.8.1, 1.3.99.2
   H(+) + NADH(2-) + crotonoyl-CoA(4-) <-> butanoyl-CoA + NAD(+)  (intracellular)
   Genes: Arc42 [Dmel_CG4703] or Mcad [Dmel_CG12262] or CG17544 [Dmel_CG17544] or CG3902 [Dmel_CG3902] or CG4586 [Dmel_CG4586] or ACOX1 [Dmel_CG5009] or Acox3 [Dmel_CG9527] or Acox57D-p [Dmel_CG9707] or Acox57D-d [Dmel_CG9709]

14. Butanoyl-CoA:oxygen 2-oxidoreductase (MNXR54960_i), EC 1.3.3.6, 1.3.8.1, 1.3.8.7, 1.3.99.-, 1.3.99.2, 1.3.99.3
   H(+) + crotonoyl-CoA(4-) + FADH2 <-> H(+) + butanoyl-CoA + FAD  (intracellular)
   Genes: CG3902 [Dmel_CG3902] or Arc42 [Dmel_CG4703] or Mcad [Dmel_CG12262] or CG17544 [Dmel_CG17544] or CG4586 [Dmel_CG4586] or ACOX1 [Dmel_CG5009] or Acox3 [Dmel_CG9527] or Acox57D-p [Dmel_CG9707] or Acox57D-d [Dmel_CG9709]

15. Butanoyl-CoA:acetate CoA-transferase (MNXR980_i), EC 2.8.3.8
   acetyl-CoA(4-) + butyrate <-> butanoyl-CoA + acetate  (intracellular)

16. acetyl-CoA: 4-hydroxybutanoate CoA transferase (MNXR16028_i), EC 2.8.3.-
   acetyl-CoA(4-) + 4-hydroxybutyrate <-> 4-hydroxybutyryl-CoA(4-) + acetate  (intracellular)
   Genes: MetaCyc_FBGN0039737_MONOMER

17. 4-hydroxybutanoyl-CoA hydro-lyase (MNXR9004_i), EC 4.2.1.120
   H2O + vinylacetyl-CoA(4-) <-> 4-hydroxybutyryl-CoA(4-)  (intracellular)

18. butanoyl-CoA:phosphate butanoyltransferase (MNXR5821_i), EC 2.3.1.19
   CoA + butanoyl phosphate(2-) <-> butanoyl-CoA + phosphate  (intracellular)

19. R03544 (MNXR15352_i), EC 1.1.1.-
   H(+) + NADH(2-) + butanal <-> butan-1-ol + NAD(+)  (intracellular)
   Genes: CG2070 [Dmel_CG2070]

20. R03545 (MNXR5472_i), EC 1.1.1.-
   H(+) + butanal + NADPH <-> butan-1-ol + NADP(+)  (intracellular)
   Genes: CG2070 [Dmel_CG2070]

21. Succinate-semialdehyde:NADP+ oxidoreductase (MNXR4910_i), EC 1.2.1.16, 1.2.1.79
   2 H(+) + succinate(2-) + NADPH <-> 4-oxobutanoate + H2O + NADP(+)  (intracellular)
   Genes: Ssadh [Dmel_CG4685]

22. R09281 (MNXR9987_i), EC 1.1.1.-, 1.1.1.19, 1.1.1.n11, 1.2.1.-
   H(+) + 4-oxobutanoate + NADPH <-> NADP(+) + 4-hydroxybutyrate  (intracellular)

23. 4-Hydroxybutanoate:NAD+ oxidoreductase (MNXR5495_i), EC 1.1.1.61
   H(+) + NADH(2-) + 4-oxobutanoate <-> 4-hydroxybutyrate + NAD(+)  (intracellular)

24. pyruvate:ferredoxin 2-oxidoreductase (CoA-acetylating) (MNXR56605_i), EC 1.2.7.-, 1.2.7.1
   H(+) + CO(2) + reduced ferredoxin + acetyl-CoA(4-) <-> CoA + oxidized ferredoxin + pyruvate  (intracellular)
   Genes: Pdhb [Dmel_CG11876] or muc [Dmel_CG5261] or Pdha [Dmel_CG7010] or CG7024 [Dmel_CG7024] or CG7430 [Dmel_CG7430]

25. pyruvate:pyruvate acetaldehydetransferase (decarboxylating) (MNXR392_i), EC 2.2.1.6, 4.1.3.18
   H(+) + 2 pyruvate <-> CO(2) + 2-acetyllactate  (intracellular)

26. Glutaconyl-1-CoA carboxy-lyase (MNXR8533_i), EC 1.3.8.6, 4.1.1.70
   H(+) + trans-glutaconyl-CoA <-> CO(2) + crotonoyl-CoA(4-)  (intracellular)

27. (S)-3-Hydroxybutanoyl-CoA hydro-lyase (MNXR1863_i), EC 4.2.1.-, 4.2.1.116, 4.2.1.17, 4.2.1.55
   H2O + crotonoyl-CoA(4-) <-> (S)-3-hydroxybutanoyl-CoA(4-)  (intracellular)
   Genes: Mtpalpha [Dmel_CG4389] or Echs1 [Dmel_CG6543]

28. (3R)-3-Hydroxybutanoyl-CoA hydro-lyase (MNXR154_i), EC 1.1.1.36, 4.2.1.55
   H2O + crotonoyl-CoA(4-) <-> (R)-3-hydroxybutanoyl-CoA(4-)  (intracellular)

29. Vinylacetyl-CoA delta3-delta2-isomerase (MNXR6253_i), EC 5.3.3.3
   crotonoyl-CoA(4-) <-> vinylacetyl-CoA(4-)  (intracellular)

30. 2-Hydroxyglutarate:(acceptor) 2-oxidoreductase (MNXR59496_i), EC 1.1.99.2
   H(+) + 2-hydroxyglutarate(2-) + FAD <-> H(+) + 2-oxoglutarate + FADH2  (intracellular)
   Genes: L2HGDH [Dmel_CG10639]

31. ATP:butanoate 1-phosphotransferase (MNXR6040_i), EC 2.7.2.7
   ATP + butyrate <-> butanoyl phosphate(2-) + ADP  (intracellular)

32. R03937 (MNXR59568_i), EC 4.2.1.-
   4 H(+) + H2O + trans-glutaconyl-CoA <-> 3 H(+) + 2-Hydroxyglutaryl-CoA  (intracellular)